Reactions with no subsystem in an organism or community that the file does not name (part 3 of 7)
Subsystem of Model Exported from COBRA Toolbox (pwendering/COMMIT), a genome-scale metabolic model of an organism or community that the file does not name. It holds 1491 reactions and 574 genes.

reaction | equation | compartment | EC | gene rule | PMID
MNXR123892_c | Ubiquinone + Succinate → Ubiquinol + Fumarate | cytosol | - | Soil809|Soil809.peg.1423 or Soil809|Soil809.peg.1426 or Soil809|Soil809.peg.1425 or Soil809|Soil809.peg.1424 | -
MNXR138059_c | N(omega)-(L-Arginino)succinate ⇌ L-Arginine + Fumarate | cytosol | - | Soil809|Soil809.peg.2405 or Soil809|Soil809.peg.5 | -
MNXR95945_c | H2O + L-Arginine → Urea + Ornithine | cytosol | - | Soil809|Soil809.peg.1859 | -
MNXR124092_c | Urea + CO2 + H2O + ATP → 2 H+ + Allophanate + ADP + Phosphate | cytosol | - | Soil809|Soil809.peg.1811 or Soil809|Soil809.peg.1444 or Soil809|Soil809.peg.2367 | -
MNXR95786_c | 3 H+ + Allophanate + H2O → 2 CO2 + 2 Ammonium | cytosol | - | Soil809|Soil809.peg.620 | -
MNXR102137_c | Carbamoyl phosphate + Ornithine ⇌ H+ + L-Citrulline + Phosphate | cytosol | - | Soil809|Soil809.peg.6 | -
MNXR138060_c | L-Citrulline + ATP + L-Aspartate → H+ + Diphosphate + AMP + N(omega)-(L-Arginino)succinate | cytosol | - | Soil809|Soil809.peg.2405 | -
MNXR95949_c | L-Citrulline + ATP + L-Aspartate → H+ + Diphosphate + AMP + L Argininosuccinate | cytosol | - | Soil809|Soil809.peg.2405 | -
MNXR141914_c | ATP + L-Aspartate + Citrulline ⇌ 2 H+ + Diphosphate + AMP + L Argininosuccinate | cytosol | - | Soil809|Soil809.peg.2405 | -
MNXR95948_c | L Argininosuccinate → L-Arginine + Fumarate | cytosol | - | Soil809|Soil809.peg.5 | -
MNXR96038_c | Pyruvate + L-Arginine ⇌ 5-guanidino-2-oxopentanoate + L-Alanine | cytosol | - | Soil809|Soil809.peg.1250 | -
MNXR102132_c | H+ + 5-guanidino-2-oxopentanoate → CO2 + 4-guanidinobutyraldehyde | cytosol | - | Soil809|Soil809.peg.1583 or Soil809|Soil809.peg.1303 | -
MNXR100083_c | 4-guanidinobutyraldehyde + H2O + Nicotinamide adenine dinucleotide → 2 H+ + Nicotinamide adenine dinucleotide - reduced + 4 Guanidinobutanoate | cytosol | - | Soil809|Soil809.peg.2013 or Soil809|Soil809.peg.1900 or Soil809|Soil809.peg.305 or Soil809|Soil809.peg.1568 | -
MNXR100467_c | 4 Guanidinobutanoate + H2O → Urea + 4-Aminobutanoate | cytosol | - | Soil809|Soil809.peg.1801 | -
MNXR113544_c | 4-Aminobutanoate + Pyruvate ⇌ Succinic semialdehyde + L-Alanine | cytosol | - | Soil809|Soil809.peg.1898 | -
MNXR104540_c | Succinic semialdehyde + H2O + Nicotinamide adenine dinucleotide → 2 H+ + Nicotinamide adenine dinucleotide - reduced + Succinate | cytosol | - | Soil809|Soil809.peg.1389 or Soil809|Soil809.peg.195 or Soil809|Soil809.peg.2390 | -
MNXR106516_c | Succinate + Nicotinamide adenine dinucleotide ⇌ H+ + Nicotinamide adenine dinucleotide - reduced + Fumarate | cytosol | - | Soil809|Soil809.peg.1424 | -
MNXR96093_c | L-Aspartate + Fumarate → H+ + Succinate + Iminoaspartate | cytosol | - | Soil809|Soil809.peg.2037 | -
MNXR106517_c | Succinyl-CoA + (S)-malate ⇌ (S)-malyl-CoA + Succinate | cytosol | - | Soil809|Soil809.peg.1299 | -
MNXR106887_c | Coenzyme A + ATP + (S)-malate ⇌ (S)-malyl-CoA + ADP + Phosphate | cytosol | - | Soil809|Soil809.peg.649 or Soil809|Soil809.peg.650 | -
MNXR104634_c | L-selenocysteine + O-Succinyl-L-homoserine ⇌ Succinate + L-selenocystathionine | cytosol | - | Soil809|Soil809.peg.1271 | -
MNXR104315_c | H2O + L-selenocystathionine ⇌ 2 Ammonium + 2-Oxobutanoate + L-selenocysteine | cytosol | - | Soil809|Soil809.peg.1271 | -
MNXR123878_c | L-selenocysteine + a reduced unknown electron carrier → 2 H+ + L-Alanine + 2 hydrogen selenide + 2 an oxidized unknown electron carrier | cytosol | - | Soil809|Soil809.peg.522 | -
MNXR95687_c | H2O + L-Alanine + Nicotinamide adenine dinucleotide → H+ + Nicotinamide adenine dinucleotide - reduced + Ammonium + Pyruvate | cytosol | - | Soil809|Soil809.peg.1878 or Soil809|Soil809.peg.1910 | -
MNXR95296_c | Neu5Ac ⇌ Pyruvate + N-Acetyl-D-mannosamine | cytosol | - | Soil809|Soil809.peg.1703 | -
MNXR95865_c | Malonate semialdehyde + L-Alanine ⇌ Beta-Alanine + Pyruvate | cytosol | - | Soil809|Soil809.peg.1898 | -
MNXR102345_c | Beta-Alanine + ATP + (R)-Pantoate → H+ + Diphosphate + AMP + (R)-Pantothenate | cytosol | - | Soil809|Soil809.peg.1160 | -
MNXR103050_c | ATP + (R)-Pantothenate → H+ + D-4'-Phosphopantothenate + ADP | cytosol | - | Soil809|Soil809.peg.685 | -
MNXR103118_c | D-4'-Phosphopantothenate + L-Cysteine + CTP → H+ + CDP + N-((R)-4-Phosphopantothenoyl)-L-cysteine + Phosphate | cytosol | - | Soil809|Soil809.peg.2186 | -
MNXR97047_c | ATP + CMP ⇌ CDP + ADP | cytosol | - | Soil809|Soil809.peg.1160 or Soil809|Soil809.peg.2461 | -
MNXR104064_c | CDP + Reduced thioredoxin → Oxidized thioredoxin + H2O + DCDP | cytosol | - | Soil809|Soil809.peg.1131 or Soil809|Soil809.peg.981 or (Soil809|Soil809.peg.500 and Soil809|Soil809.peg.502) | -
MNXR104766_c | H+ + Oxidized thioredoxin + Nicotinamide adenine dinucleotide phosphate - reduced → Nicotinamide adenine dinucleotide phosphate + Reduced thioredoxin | cytosol | - | Soil809|Soil809.peg.1131 or Soil809|Soil809.peg.981 or Soil809|Soil809.peg.982 | -
MNXR101484_c | L-Methionine Sulfoxide + Reduced thioredoxin → Oxidized thioredoxin + H2O + L-Methionine | cytosol | - | Soil809|Soil809.peg.1131 or Soil809|Soil809.peg.2415 or Soil809|Soil809.peg.981 or (Soil809|Soil809.peg.1131 and Soil809|Soil809.peg.1784) or (Soil809|Soil809.peg.1784 and Soil809|Soil809.peg.981) | -
MNXR138033_c | H+ + Thiosulfate + O Acetyl L homoserine + 2 Reduced thioredoxin ⇌ 2 Sulfite + 2 Oxidized thioredoxin + Acetate + L-Homocysteine | cytosol | - | Soil809|Soil809.peg.1271 or Soil809|Soil809.peg.1848 or Soil809|Soil809.peg.484 | -
MNXR104299_c | S-Sulfo-L-cysteine + 2 Reduced glutathione ⇌ H+ + Sulfite + Oxidized glutathione + L-Cysteine | cytosol | - | - | -
MNXR104457_c | 5 H+ + 3 Nicotinamide adenine dinucleotide - reduced + Sulfite → 3 H2O + 3 Nicotinamide adenine dinucleotide + Hydrogen sulfide | cytosol | - | - | -
MNXR138035_c | O Acetyl L homoserine + Hydrogen sulfide → H+ + Acetate + L-Homocysteine | cytosol | - | Soil809|Soil809.peg.484 | -
MNXR140988_c | L-Cysteine + L-Homocysteine → L-Cystathionine + Hydrogen sulfide | cytosol | - | Soil809|Soil809.peg.1270 | -
MNXR97012_c | H2O + L-Cystathionine → 2 Ammonium + 2-Oxobutanoate + L-Cysteine | cytosol | - | Soil809|Soil809.peg.1271 | -
MNXR103119_c | D-4'-Phosphopantothenate + L-Cysteine + CTP → H+ + Diphosphate + CMP + N-((R)-4-Phosphopantothenoyl)-L-cysteine | cytosol | - | Soil809|Soil809.peg.2186 | -
MNXR138714_c | H+ + N-((R)-4-Phosphopantothenoyl)-L-cysteine → CO2 + Pantetheine 4'-phosphate | cytosol | - | Soil809|Soil809.peg.2186 | -
MNXR138056_c | H+ + ATP + Pantetheine 4'-phosphate → Diphosphate + Dephospho-CoA | cytosol | - | Soil809|Soil809.peg.1664 | -
MNXR97762_c | ATP + Dephospho-CoA → H+ + Coenzyme A + ADP | cytosol | - | Soil809|Soil809.peg.2217 | -
MNXR141973_c | ATP + Phosphopantetheine ⇌ Diphosphate + Dephospho-CoA | cytosol | - | Soil809|Soil809.peg.1664 | -
MNXR141985_c | H+ + N-((R)-4-Phosphopantothenoyl)-L-cysteine → CO2 + Phosphopantetheine | cytosol | - | Soil809|Soil809.peg.2186 and Soil809|Soil809.peg.2186 | -
MNXR103098_c | H+ + N-((R)-4-Phosphopantothenoyl)-L-cysteine → CO2 + 4'-phosphopantetheine | cytosol | - | Soil809|Soil809.peg.2186 | -
MNXR95892_c | H+ + ATP + 4'-phosphopantetheine → Diphosphate + Dephospho-CoA | cytosol | - | Soil809|Soil809.peg.1664 | -
MNXR103120_c | ATP + D-4'-Phosphopantothenate + L-Cysteine → H+ + Diphosphate + AMP + N-((R)-4-Phosphopantothenoyl)-L-cysteine | cytosol | - | Soil809|Soil809.peg.2186 | -
MNXR96994_c | H2O + L-Cysteine → H+ + Ammonium + Pyruvate + Hydrogen sulfide | cytosol | - | Soil809|Soil809.peg.1271 | -
MNXR138959_c | L-Lactate + 2 Ferricytochrome c C42H52FeN8O6S2 ⇌ 2 H+ + Pyruvate + 2 Cytochrome c2 plus | cytosol | - | Soil809|Soil809.peg.857 or Soil809|Soil809.peg.2379 | -
MNXR95844_c | Ammonium + Chorismate ⇌ H+ + Anthranilate + H2O + Pyruvate | cytosol | - | Soil809|Soil809.peg.2198 and Soil809|Soil809.peg.948 | -
MNXR95842_c | Anthranilate + 5-Phospho-alpha-D-ribose 1-diphosphate ⇌ Diphosphate + N-(5-Phospho-D-ribosyl)anthranilate | cytosol | - | Soil809|Soil809.peg.2318 | -
MNXR103156_c | N-(5-Phospho-D-ribosyl)anthranilate → 1-(2-Carboxyphenylamino)-1-deoxy-D-ribulose 5-phosphate | cytosol | - | Soil809|Soil809.peg.26 | -
MNXR100814_c | H+ + 1-(2-Carboxyphenylamino)-1-deoxy-D-ribulose 5-phosphate → CO2 + H2O + C'-(3-Indolyl)-glycerol 3-phosphate | cytosol | - | Soil809|Soil809.peg.2201 | -
MNXR104343_c | L-Serine + C'-(3-Indolyl)-glycerol 3-phosphate → H2O + Glyceraldehyde 3-phosphate + L-Tryptophan | cytosol | - | Soil809|Soil809.peg.2202 and Soil809|Soil809.peg.2203 | -
MNXR138326_c | D-Fructose 6-phosphate ⇌ Dihydroxyacetone + Glyceraldehyde 3-phosphate | cytosol | - | - | -
MNXR97361_c | ATP + Dihydroxyacetone → H+ + ADP + Dihydroxyacetone phosphate | cytosol | - | Soil809|Soil809.peg.1412 | -
MNXR99877_c | Nicotinamide adenine dinucleotide phosphate + Glycerol 3-phosphate ⇌ H+ + Nicotinamide adenine dinucleotide phosphate - reduced + Dihydroxyacetone phosphate | cytosol | - | Soil809|Soil809.peg.1653 | -
MNXR101551_c | Dihydroxyacetone phosphate → Methylglyoxal + Phosphate | cytosol | - | Soil809|Soil809.peg.1184 (can also be spontaneous) | -
MNXR95788_c | H+ + Methylglyoxal + Nicotinamide adenine dinucleotide phosphate - reduced → Acetol + Nicotinamide adenine dinucleotide phosphate | cytosol | - | Soil809|Soil809.peg.1783 or Soil809|Soil809.peg.490 or Soil809|Soil809.peg.505 | -
MNXR95789_c | H+ + Acetol + Nicotinamide adenine dinucleotide phosphate - reduced → (S)-Propane-1,2-diol + Nicotinamide adenine dinucleotide phosphate | cytosol | - | - | -
MNXR95714_c | H+ + Nicotinamide adenine dinucleotide - reduced + L-Lactaldehyde ⇌ (S)-Propane-1,2-diol + Nicotinamide adenine dinucleotide | cytosol | - | - | -
MNXR100354_c | H2O + Methylglyoxal → H+ + (R)-lactate | cytosol | - | Soil809|Soil809.peg.1094 or Soil809|Soil809.peg.1391 or Soil809|Soil809.peg.211 or Soil809|Soil809.peg.1366 | -
MNXR140040_c | (R)-lactate + 2 Cytochromes-C-Oxidized → 2 H+ + Pyruvate + 2 Cytochrome c2 plus | cytosol | - | Soil809|Soil809.peg.2386 | -
MNXR134416_c | 3 Oxo 2 methylpropanoate + L-Alanine ⇌ L 3 Amino isobutyrate + Pyruvate | cytosol | - | Soil809|Soil809.peg.1898 | -
MNXR108720_c | L-Alanine + (S)-Methylmalonate semialdehyde ⇌ L 3 Amino isobutyrate + Pyruvate | cytosol | - | Soil809|Soil809.peg.1898 | -
MNXR108721_c | 2-Oxoglutarate + L 3 Amino isobutyrate ⇌ 2 L-Glutamate + (S)-Methylmalonate semialdehyde | cytosol | - | Soil809|Soil809.peg.196 or Soil809|Soil809.peg.1916 | -
MNXR138234_c | ATP + L-Glutamate + Dihydropteroate → H+ + 7,8-Dihydrofolate + ADP + Phosphate | cytosol | - | Soil809|Soil809.peg.131 | -
MNXR97401_c | H+ + 7,8-Dihydrofolate + Nicotinamide adenine dinucleotide phosphate - reduced ⇌ Nicotinamide adenine dinucleotide phosphate + 5,6,7,8-Tetrahydrofolate | cytosol | - | - | -
MNXR99623_c | 10-Formyltetrahydrofolate + N1-(5-Phospho-D-ribosyl)glycinamide ⇌ H+ + N2-Formyl-N1-(5-phospho-D-ribosyl)glycinamide + 5,6,7,8-Tetrahydrofolate | cytosol | - | Soil809|Soil809.peg.642 | -
MNXR138721_c | H2O + ATP + L-Glutamine + N2-Formyl-N1-(5-phospho-D-ribosyl)glycinamide → H+ + 2-(Formamido)-N1-(5-phospho-D-ribosyl)acetamidine + ADP + L-Glutamate + Phosphate | cytosol | - | Soil809|Soil809.peg.1086 and Soil809|Soil809.peg.1089 | -
MNXR138720_c | ATP + 2-(Formamido)-N1-(5-phospho-D-ribosyl)acetamidine → 2 H+ + 5-amino-1-(5-phospho-D-ribosyl)imidazole + ADP + Phosphate | cytosol | - | Soil809|Soil809.peg.1100 | -
MNXR95646_c | CO2 + 5-amino-1-(5-phospho-D-ribosyl)imidazole ⇌ H+ + 5-amino-1-(5-phospho-D-ribosyl)imidazole-4-carboxylate | cytosol | - | (Soil809|Soil809.peg.1463 and Soil809|Soil809.peg.1464) or (Soil809|Soil809.peg.1463 and Soil809|Soil809.peg.1526) | -
MNXR108987_c | ATP + L-Aspartate + 5-amino-1-(5-phospho-D-ribosyl)imidazole-4-carboxylate → H+ + (S)-2-[5-Amino-1-(5-phospho-D-ribosyl)imidazole-4-carboxamido]succinate + ADP + Phosphate | cytosol | - | Soil809|Soil809.peg.1095 | -
MNXR108735_c | H+ + 5-amino-1-(5-phospho-D-ribosyl)imidazole-4-carboxylate → CO2 + AIR | cytosol | - | (Soil809|Soil809.peg.1464 and Soil809|Soil809.peg.1463) or Soil809|Soil809.peg.1463 or Soil809|Soil809.peg.1464 | -
MNXR134814_c | ATP + AIR + Bicarbonate → H+ + 5-amino-1-(5-phospho-D-ribosyl)imidazole-4-carboxylate + ADP + Phosphate | cytosol | - | Soil809|Soil809.peg.1464 and Soil809|Soil809.peg.1463 | -
MNXR103158_c | ATP + L-Aspartate + 5-amino-1-(5-phospho-D-ribosyl)imidazole-4-carboxylate → H+ + ADP + Phosphate + SAICAR | cytosol | - | Soil809|Soil809.peg.1095 | -
MNXR95494_c | SAICAR ⇌ H+ + 5-Amino-1-(5-Phospho-D-ribosyl)imidazole-4-carboxamide + Fumarate | cytosol | - | Soil809|Soil809.peg.993 | -
MNXR99637_c | Menaquinol 8 + Fumarate → Succinate + Menaquinone 8 | cytosol | - | (Soil809|Soil809.peg.1424 and Soil809|Soil809.peg.1425 and Soil809|Soil809.peg.1426) or (Soil809|Soil809.peg.1423 and Soil809|Soil809.peg.1424 and Soil809|Soil809.peg.1425 and Soil809|Soil809.peg.1426) | -
MNXR96092_c | L-Aspartate + Menaquinone 8 → H+ + Menaquinol 8 + Iminoaspartate | cytosol | - | Soil809|Soil809.peg.2037 | -
MNXR103400_c | Iminoaspartate + Dihydroxyacetone phosphate → 2 H2O + Quinolinate + Phosphate | cytosol | - | Soil809|Soil809.peg.2036 | -
MNXR101980_c | 2 H+ + Quinolinate + 5-Phospho-alpha-D-ribose 1-diphosphate → Diphosphate + CO2 + Nicotinate D-ribonucleotide | cytosol | - | Soil809|Soil809.peg.2038 | -
MNXR102027_c | Nicotinate D-ribonucleotide + H2O → Nicotinate D ribonucleoside + Phosphate | cytosol | - | Soil809|Soil809.peg.1124 | -
MNXR102011_c | Nicotinate D ribonucleoside + Phosphate ⇌ H+ + Nicotinate + Alpha-D-Ribose 1-phosphate | cytosol | - | Soil809|Soil809.peg.1441 | -
MNXR101909_c | H2O + Nicotinate + ATP + 5-Phospho-alpha-D-ribose 1-diphosphate → Diphosphate + Nicotinate D-ribonucleotide + ADP + Phosphate | cytosol | - | Soil809|Soil809.peg.210 | -
MNXR101978_c | H+ + Nicotinate D-ribonucleotide + ATP → Diphosphate + Deamino-NAD+ | cytosol | - | Soil809|Soil809.peg.116 | -
MNXR101897_c | Ammonium + ATP + Deamino-NAD+ → H+ + Diphosphate + AMP + Nicotinamide adenine dinucleotide | cytosol | - | Soil809|Soil809.peg.2097 | -
MNXR97678_c | H2O + ATP + Deamino-NAD+ + L-Glutamine → H+ + Diphosphate + AMP + Nicotinamide adenine dinucleotide + L-Glutamate | cytosol | - | Soil809|Soil809.peg.2097 | -
MNXR100024_c | Ammonium + ATP + L-Glutamate → H+ + L-Glutamine + ADP + Phosphate | cytosol | - | Soil809|Soil809.peg.2100 or Soil809|Soil809.peg.301 or (Soil809|Soil809.peg.1566 and Soil809|Soil809.peg.2098 and Soil809|Soil809.peg.2100) | -
MNXR95843_c | Chorismate + L-Glutamine → H+ + Anthranilate + Pyruvate + L-Glutamate | cytosol | - | Soil809|Soil809.peg.1567 or Soil809|Soil809.peg.1999 or Soil809|Soil809.peg.2198 | -
MNXR123105_c | H+ + Pyruvate + a [pyruvate dehydrogenase E2 protein] N6-lipoyl-L-lysine → CO2 + a [pyruvate dehydrogenase E2 protein] N6-S-acetyldihydrolipoyl-L-lysine | cytosol | - | Soil809|Soil809.peg.1392 or Soil809|Soil809.peg.1001 | -
MNXR123104_c | Coenzyme A + a [pyruvate dehydrogenase E2 protein] N6-S-acetyldihydrolipoyl-L-lysine → a [pyruvate dehydrogenase E2 protein] N6-dihydrolipoyl-L-lysine + Acetyl-CoA | cytosol | - | Soil809|Soil809.peg.1393 or Soil809|Soil809.peg.1001 | -
MNXR123103_c | a [pyruvate dehydrogenase E2 protein] N6-dihydrolipoyl-L-lysine + Nicotinamide adenine dinucleotide → H+ + Nicotinamide adenine dinucleotide - reduced + a [pyruvate dehydrogenase E2 protein] N6-lipoyl-L-lysine | cytosol | - | Soil809|Soil809.peg.1001 | -
MNXR104275_c | Acetyl-CoA + L-Serine → Coenzyme A + O-Acetyl-L-serine | cytosol | - | Soil809|Soil809.peg.1127 | -
MNXR95636_c | Thiosulfate + O-Acetyl-L-serine + Reduced thioredoxin → H+ + Sulfite + Oxidized thioredoxin + Acetate + L-Cysteine | cytosol | - | Soil809|Soil809.peg.1126 | -
MNXR95415_c | Thiosulfate + O-Acetyl-L-serine ⇌ H+ + S-Sulfo-L-cysteine + Acetate | cytosol | - | Soil809|Soil809.peg.1270 or Soil809|Soil809.peg.1126 | -
MNXR139782_c | O-Acetyl-L-serine + L-Homocysteine ⇌ H+ + Acetate + L-Cystathionine | cytosol | - | Soil809|Soil809.peg.1270 or Soil809|Soil809.peg.1126 | -
MNXR105307_c | Acetate + ATP ⇌ Diphosphate + acetyl AMP | cytosol | - | Soil809|Soil809.peg.610 | -
MNXR105304_c | Coenzyme A + acetyl AMP ⇌ AMP + Acetyl-CoA | cytosol | - | Soil809|Soil809.peg.610 | -
MNXR132738_c | H2O + Acetyl-CoA + 3-Methyl-2-oxobutanoate → H+ + Coenzyme A + 2 Isopropylmalate | cytosol | - | Soil809|Soil809.peg.2031 | -
MNXR132709_c | 2 Isopropylmalate ⇌ 2-Isopropylmaleate + H2O | cytosol | - | Soil809|Soil809.peg.1650 or Soil809|Soil809.peg.1649 or (Soil809|Soil809.peg.1649 and Soil809|Soil809.peg.1650) | -
MNXR100827_c | 3-Carboxy-2-hydroxy-4-methylpentanoate ⇌ 2-Isopropylmaleate + H2O | cytosol | - | Soil809|Soil809.peg.1649 and Soil809|Soil809.peg.1650 | -
MNXR141683_c | 3 Isopropylmalate ⇌ 2-Isopropylmaleate + H2O | cytosol | - | Soil809|Soil809.peg.1650 or Soil809|Soil809.peg.1649 or (Soil809|Soil809.peg.1650 and Soil809|Soil809.peg.1649) | -
MNXR95220_c | Acetyl-CoA + Carboxybiotin carboxyl carrier protein → Malonyl-CoA + Holo carboxylase | cytosol | - | Soil809|Soil809.peg.1451 and Soil809|Soil809.peg.1451 | -
MNXR99400_c | 4 H+ + Tetradecanoate (n-C14:0) + O2 + Malonyl-CoA + 3 Nicotinamide adenine dinucleotide phosphate - reduced → Coenzyme A + CO2 + 3 H2O + 3 Nicotinamide adenine dinucleotide phosphate + Hexadecenoate (n-C16:1) | cytosol | - | Soil809|Soil809.peg.85 | -
MNXR106487_c | Pyruvate + Malonyl-CoA ⇌ Acetyl-CoA + Oxaloacetate | cytosol | - | Soil809|Soil809.peg.2367 or Soil809|Soil809.peg.1451 | -
MNXR100736_c | Acetyl-CoA + L-Homoserine → Coenzyme A + O Acetyl L homoserine | cytosol | - | Soil809|Soil809.peg.1847 | -
MNXR95622_c | Thiosulfate + O Acetyl L homoserine + Reduced thioredoxin → H+ + Sulfite + Homocysteine + Oxidized thioredoxin + Acetate | cytosol | - | Soil809|Soil809.peg.484 or Soil809|Soil809.peg.2316 or Soil809|Soil809.peg.485 or Soil809|Soil809.peg.1848 or Soil809|Soil809.peg.485 | -
MNXR95637_c | L-Cysteine + O Acetyl L homoserine ⇌ Acetate + L-Cystathionine | cytosol | - | Soil809|Soil809.peg.1271 | -
MNXR95265_c | O Acetyl L homoserine + L-selenocysteine ⇌ Acetate + L-selenocystathionine | cytosol | - | Soil809|Soil809.peg.1271 | -
MNXR104316_c | H2O + L-selenocystathionine ⇌ 2 Ammonium + Pyruvate + seleno-L-homocysteine | cytosol | - | Soil809|Soil809.peg.1271 or Soil809|Soil809.peg.821 | -
MNXR111941_c | Putrescine + Pyruvate ⇌ L-Alanine + 4-Aminobutanal | cytosol | - | Soil809|Soil809.peg.1898 | -
MNXR95693_c | L-Alanine ⇌ D-Alanine | cytosol | - | Soil809|Soil809.peg.682 | -
MNXR95678_c | 2 D-Alanine + ATP → H+ + D-Alanyl-D-alanine + ADP + Phosphate | cytosol | - | Soil809|Soil809.peg.979 | -
MNXR109004_c | UDP-N-acetylmuramoyl-L-alanyl-D-gamma-glutamyl-meso-2,6-diaminopimelate + ATP + D-Alanyl-D-alanine → H+ + UDP-N-acetylmuramoyl-L-alanyl-D-glutamyl-meso-2,6-diaminopimeloyl-D-alanyl-D-alanine + ADP + Phosphate | cytosol | - | Soil809|Soil809.peg.1655 | -
MNXR109725_c | UDP-N-acetylmuramoyl-L-alanyl-D-glutamyl-meso-2,6-diaminopimeloyl-D-alanyl-D-alanine + di-trans,octa-cis-undecaprenyl phosphate → Undecaprenyl-diphospho-N-acetylmuramoyl-L-alanyl-D-glutamyl-meso-2,6-diaminopimeloyl-D-alanyl-D-alanine + UMP | cytosol | - | Soil809|Soil809.peg.2349 | -
MNXR138901_c | ATP + L-Alanine + UDP-N-acetylmuramate → H+ + ADP + Phosphate + UDP-N-acetylmuramoyl-L-alanine | cytosol | - | Soil809|Soil809.peg.2345 | -
MNXR138900_c | ATP + D-Glutamate + UDP-N-acetylmuramoyl-L-alanine → H+ + ADP + Phosphate + UDP-N-acetylmuramoyl-L-alanyl-D-glutamate | cytosol | - | Soil809|Soil809.peg.2348 | -
MNXR138890_c | ATP + Meso-2,6-Diaminoheptanedioate + UDP-N-acetylmuramoyl-L-alanyl-D-glutamate → H+ + UDP-N-acetylmuramoyl-L-alanyl-D-gamma-glutamyl-meso-2,6-diaminopimelate + ADP + Phosphate | cytosol | - | Soil809|Soil809.peg.2351 | -
MNXR123346_c | L alanylglycine + H2O ⇌ Glycine + L-Alanine | cytosol | - | Soil809|Soil809.peg.2094 or Soil809|Soil809.peg.262 or Soil809|Soil809.peg.2108 or Soil809|Soil809.peg.1387 or Soil809|Soil809.peg.1368 or Soil809|Soil809.peg.1817 | -
MNXR100067_c | H+ + Glycine + Lipoylprotein S2X → CO2 + S Aminomethyldihydrolipoylprotein CH6NS2X | cytosol | - | Soil809|Soil809.peg.1612 or Soil809|Soil809.peg.1759 | -
MNXR100068_c | 5,6,7,8-Tetrahydrofolate + S Aminomethyldihydrolipoylprotein CH6NS2X → Ammonium + 5,10-Methylenetetrahydrofolate + Dihydrolipolprotein H2S2X | cytosol | - | Soil809|Soil809.peg.1610 or Soil809|Soil809.peg.1611 or Soil809|Soil809.peg.339 | -
MNXR100069_c | Nicotinamide adenine dinucleotide + Dihydrolipolprotein H2S2X → H+ + Nicotinamide adenine dinucleotide - reduced + Lipoylprotein S2X | cytosol | - | Soil809|Soil809.peg.1759 or Soil809|Soil809.peg.2107 or (Soil809|Soil809.peg.1442 and Soil809|Soil809.peg.1857) | -
MNXR100142_c | L-Serine + 5,6,7,8-Tetrahydrofolate ⇌ 5,10-Methylenetetrahydrofolate + H2O + Glycine | cytosol | - | Soil809|Soil809.peg.623 | -
MNXR101702_c | 5,10-Methylenetetrahydrofolate + H2O + 3-Methyl-2-oxobutanoate → 5,6,7,8-Tetrahydrofolate + 2-Dehydropantoate | cytosol | - | Soil809|Soil809.peg.2096 | -
MNXR100330_c | Glycine + 5,6,7,8-Tetrahydrofolate + Nicotinamide adenine dinucleotide → Nicotinamide adenine dinucleotide - reduced + CO2 + Ammonium + 5,10-Methylenetetrahydrofolate | cytosol | - | Soil809|Soil809.peg.1611 or Soil809|Soil809.peg.2107 or (Soil809|Soil809.peg.1610 and Soil809|Soil809.peg.1759) or (Soil809|Soil809.peg.1612 and Soil809|Soil809.peg.2107) | -
MNXR101749_c | 5,10-Methylenetetrahydrofolate + Nicotinamide adenine dinucleotide phosphate ⇌ 5,10-Methenyltetrahydrofolate + Nicotinamide adenine dinucleotide phosphate - reduced | cytosol | - | Soil809|Soil809.peg.622 | -
MNXR101748_c | H2O + 5,10-Methenyltetrahydrofolate ⇌ H+ + 10-Formyltetrahydrofolate | cytosol | - | Soil809|Soil809.peg.622 | -
MNXR99669_c | H2O + 10-Formyltetrahydrofolate → H+ + Formate + 5,6,7,8-Tetrahydrofolate | cytosol | - | Soil809|Soil809.peg.626 | -
MNXR138945_c | H2O + Formamidopyrimidine nucleoside triphosphate ⇌ H+ + 2 5 Diaminopyrimidine nucleoside triphosphate + Formate | cytosol | - | Soil809|Soil809.peg.1152 | -
MNXR105383_c | 2 5 Diaminopyrimidine nucleoside triphosphate ⇌ 2 5 Diamino 6 5 triphosphoryl 3 4 trihydroxy 2 oxopentyl amino 4 oxopyrimidine | cytosol | - | Soil809|Soil809.peg.1152 | -
MNXR105370_c | 2 5 Diamino 6 5 triphosphoryl 3 4 trihydroxy 2 oxopentyl amino 4 oxopyrimidine → H2O + 7 8 Dihydroneopterin 3 triphosphate | cytosol | - | Soil809|Soil809.peg.1152 | -
MNXR139295_c | 3 H2O + 7 8 Dihydroneopterin 3 triphosphate → 3 H+ + Dihydroneopterin + 3 Phosphate | cytosol | - | Soil809|Soil809.peg.2069 | -
MNXR138235_c | Dihydroneopterin → 2 Amino 4 hydroxy 6 hydroxymethyl 7 8 dihydropteridine + Glycolaldehyde | cytosol | - | - | -
MNXR138523_c | 2 Amino 4 hydroxy 6 hydroxymethyl 7 8 dihydropteridine + ATP → H+ + AMP + 2 Amino 4 hydroxy 6 hydroxymethyl 7 8 dihydropteridine diphosphate C7H8N5O8P2 | cytosol | - | Soil809|Soil809.peg.1155 | -
MNXR138353_c | 4-Aminobenzoate + 2 Amino 4 hydroxy 6 hydroxymethyl 7 8 dihydropteridine diphosphate C7H8N5O8P2 → Diphosphate + Dihydropteroate | cytosol | - | Soil809|Soil809.peg.1153 or Soil809|Soil809.peg.1155 | -
MNXR139168_c | 4-Aminobenzoate + 6-hydroxymethyl dihydropterin ⇌ H2O + Dihydropteroate | cytosol | - | Soil809|Soil809.peg.1153 | -
MNXR141999_c | ATP + 6-hydroxymethyl dihydropterin ⇌ H+ + AMP + 2 Amino 4 hydroxy 6 hydroxymethyl 7 8 dihydropteridine diphosphate C7H8N5O8P2 | cytosol | - | Soil809|Soil809.peg.1155 | -
MNXR100060_c | H2O + Glycolaldehyde + Nicotinamide adenine dinucleotide → 2 H+ + Nicotinamide adenine dinucleotide - reduced + Glycolate | cytosol | - | Soil809|Soil809.peg.2013 | -
MNXR100338_c | Glycolate + O2 → Hydrogen peroxide + Glyoxylate | cytosol | - | Soil809|Soil809.peg.2386 | -
MNXR100304_c | H2O + Glyoxylate + Nicotinamide adenine dinucleotide → 2 H+ + Nicotinamide adenine dinucleotide - reduced + Oxalate | cytosol | - | Soil809|Soil809.peg.2013 | -
MNXR102233_c | H+ + Oxalate → CO2 + Formate | cytosol | - | - | -
MNXR106403_c | Formate + Nicotinamide adenine dinucleotide phosphate ⇌ CO2 + Nicotinamide adenine dinucleotide phosphate - reduced | cytosol | - | Soil809|Soil809.peg.2206 | -
MNXR100331_c | H+ + Nicotinamide adenine dinucleotide - reduced + Glyoxylate → Glycolate + Nicotinamide adenine dinucleotide | cytosol | - | Soil809|Soil809.peg.1386 | -
MNXR100339_c | Glycolate + Ubiquinone-8 → Ubiquinol-8 + Glyoxylate | cytosol | - | Soil809|Soil809.peg.2386 | -
MNXR121603_c | H2O + Glyoxylate + Propanoyl-CoA → H+ + Coenzyme A + (2R,3S)-3-methylmalate | cytosol | - | Soil809|Soil809.peg.1814 | -
MNXR106779_c | (2R,3S)-3-methylmalate + Nicotinamide adenine dinucleotide → Nicotinamide adenine dinucleotide - reduced + CO2 + 2-Oxobutanoate | cytosol | - | Soil809|Soil809.peg.1592 | -
MNXR100303_c | H+ + 2 Glyoxylate → CO2 + Tartronate semialdehyde | cytosol | - | Soil809|Soil809.peg.1583 | -
MNXR141901_c | Nicotinamide adenine dinucleotide + Glycerate ⇌ H+ + Nicotinamide adenine dinucleotide - reduced + Tartronate semialdehyde | cytosol | - | Soil809|Soil809.peg.1377 | -
MNXR141902_c | Nicotinamide adenine dinucleotide phosphate + Glycerate ⇌ H+ + Tartronate semialdehyde + Nicotinamide adenine dinucleotide phosphate - reduced | cytosol | - | Soil809|Soil809.peg.1377 | -
MNXR100682_c | (R)-Glycerate + Nicotinamide adenine dinucleotide ⇌ H+ + Nicotinamide adenine dinucleotide - reduced + Tartronate semialdehyde | cytosol | - | Soil809|Soil809.peg.805 or Soil809|Soil809.peg.1386 | -
MNXR124078_c | H+ + Tartronate semialdehyde + NAD(P)H → (R)-Glycerate + NAD(P)+ | cytosol | - | Soil809|Soil809.peg.805 or Soil809|Soil809.peg.1386 | -
MNXR123246_c | Succinic semialdehyde + H2O + NAD(P)+ → 2 H+ + Succinate + NAD(P)H | cytosol | - | Soil809|Soil809.peg.195 | -
MNXR115881_c | 2 H+ + FMN + NAD(P)H → Reduced FMN + NAD(P)+ | cytosol | - | Soil809|Soil809.peg.504 | -
MNXR123086_c | Coenzyme A + Malonate semialdehyde + NAD(P)+ → CO2 + Acetyl-CoA + NAD(P)H | cytosol | - | Soil809|Soil809.peg.361 | -
MNXR140138_c | 2 H+ + NAD(P)H + (S)-1-pyrroline-5-carboxylate → L-Proline + NAD(P)+ | cytosol | - | Soil809|Soil809.peg.778 | -
MNXR103187_c | L-Proline + Flavin adenine dinucleotide oxidized ⇌ 1-Pyrroline-5-carboxylate + Flavin adenine dinucleotide reduced | cytosol | - | Soil809|Soil809.peg.883 | -
MNXR102301_c | 1-Pyrroline-5-carboxylate + 2 H2O + Nicotinamide adenine dinucleotide → H+ + Nicotinamide adenine dinucleotide - reduced + L-Glutamate | cytosol | - | Soil809|Soil809.peg.883 | -
MNXR100277_c | ATP + L-Glutamate → L-Glutamate 5-phosphate + ADP | cytosol | - | Soil809|Soil809.peg.119 | -
MNXR99896_c | H+ + L-Glutamate 5-phosphate + Nicotinamide adenine dinucleotide phosphate - reduced → L-Glutamate 5-semialdehyde + Nicotinamide adenine dinucleotide phosphate + Phosphate | cytosol | - | Soil809|Soil809.peg.118 | -
MNXR99897_c | L-Glutamate 5-semialdehyde → H+ + 1-Pyrroline-5-carboxylate + H2O | cytosol | - | none (spontaneous) | -
MNXR102302_c | 2 H+ + 1-Pyrroline-5-carboxylate + Nicotinamide adenine dinucleotide phosphate - reduced → L-Proline + Nicotinamide adenine dinucleotide phosphate | cytosol | - | Soil809|Soil809.peg.778 | -
MNXR102303_c | L-Proline + Nicotinamide adenine dinucleotide ⇌ 2 H+ + Nicotinamide adenine dinucleotide - reduced + 1-Pyrroline-5-carboxylate | cytosol | - | Soil809|Soil809.peg.778 | -
MNXR140949_c | L-Proline + Ubiquinone → H+ + Ubiquinol + (S)-1-pyrroline-5-carboxylate | cytosol | - | Soil809|Soil809.peg.883 | -
MNXR138985_c | 2 H2O + Nicotinamide adenine dinucleotide + (S)-1-pyrroline-5-carboxylate → H+ + Nicotinamide adenine dinucleotide - reduced + L-Glutamate | cytosol | - | Soil809|Soil809.peg.883 | -
MNXR95942_c | H+ + L-Glutamate → CO2 + 4-Aminobutanoate | cytosol | - | Soil809|Soil809.peg.1780 | -
MNXR100086_c | H2O + Nicotinamide adenine dinucleotide phosphate + L-Glutamate ⇌ H+ + Ammonium + 2-Oxoglutarate + Nicotinamide adenine dinucleotide phosphate - reduced | cytosol | - | Soil809|Soil809.peg.2431 | -
MNXR95655_c | Coenzyme A + 2-Oxoglutarate + Nicotinamide adenine dinucleotide → Nicotinamide adenine dinucleotide - reduced + CO2 + Succinyl-CoA | cytosol | - | Soil809|Soil809.peg.1759 or Soil809|Soil809.peg.2107 | -
MNXR101661_c | Succinyl-CoA → (R)-Methylmalonyl-CoA | cytosol | - | - | -
MNXR101657_c | (R)-Methylmalonyl-CoA ⇌ (S)-Methylmalonyl-CoA | cytosol | - | Soil809|Soil809.peg.1366 or Soil809|Soil809.peg.424 | -
MNXR108133_c | Coenzyme A + methylmalonate + ATP ⇌ Diphosphate + AMP + (R)-Methylmalonyl-CoA | cytosol | - | Soil809|Soil809.peg.1050 | -
MNXR104542_c | H+ + Nicotinamide adenine dinucleotide phosphate - reduced + Succinyl-CoA ⇌ Coenzyme A + Succinic semialdehyde + Nicotinamide adenine dinucleotide phosphate | cytosol | - | Soil809|Soil809.peg.195 | -
MNXR104541_c | Succinic semialdehyde + H2O + Nicotinamide adenine dinucleotide phosphate → 2 H+ + Succinate + Nicotinamide adenine dinucleotide phosphate - reduced | cytosol | - | Soil809|Soil809.peg.1389 or Soil809|Soil809.peg.195 or Soil809|Soil809.peg.2390 | -
MNXR123108_c | Oxo-glutarate-dehydrogenase-DH-lipoyl + Succinyl-CoA ⇌ Coenzyme A + a [2-oxoglutarate dehydrogenase E2 protein] N6-S-succinyldihydrolipoyl-L-lysine | cytosol | - | Soil809|Soil809.peg.1808 or Soil809|Soil809.peg.2106 | -
MNXR107488_c | itaconate + Succinyl-CoA → itaconyl-CoA + Succinate | cytosol | - | Soil809|Soil809.peg.1299 or Soil809|Soil809.peg.2391 | -
MNXR100884_c | Coenzyme A + itaconate + ATP ⇌ itaconyl-CoA + ADP + Phosphate | cytosol | - | Soil809|Soil809.peg.649 or Soil809|Soil809.peg.650 | -
MNXR100291_c | H+ + 2-Oxoglutarate + L-Glutamine + Nicotinamide adenine dinucleotide phosphate - reduced → Nicotinamide adenine dinucleotide phosphate + 2 L-Glutamate | cytosol | - | Soil809|Soil809.peg.2205 and Soil809|Soil809.peg.2206 | -
MNXR100288_c | D-Glutamate ⇌ L-Glutamate | cytosol | - | Soil809|Soil809.peg.208 | -
MNXR100295_c | ATP + L-Glutamate + TRNA (Glu) → Diphosphate + AMP + L-Glutamyl-tRNA(Glu) | cytosol | - | - | -
MNXR100294_c | H+ + Nicotinamide adenine dinucleotide phosphate - reduced + L-Glutamyl-tRNA(Glu) → L-Glutamate 1-semialdehyde + Nicotinamide adenine dinucleotide phosphate + TRNA (Glu) | cytosol | - | Soil809|Soil809.peg.906 | -
MNXR99850_c | L-Glutamate 1-semialdehyde → 5-Amino-4-oxopentanoate | cytosol | - | Soil809|Soil809.peg.427 or Soil809|Soil809.peg.899 | -
MNXR103095_c | 2 5-Amino-4-oxopentanoate → H+ + 2 H2O + Porphobilinogen | cytosol | - | Soil809|Soil809.peg.900 | -
MNXR100658_c | H2O + 4 Porphobilinogen → 4 Ammonium + Hydroxymethylbilane | cytosol | - | Soil809|Soil809.peg.901 | -
MNXR105139_c | Hydroxymethylbilane → H2O + Uroporphyrinogen III | cytosol | - | Soil809|Soil809.peg.895 | -
MNXR105140_c | 4 H+ + Uroporphyrinogen III → 4 CO2 + Coproporphyrinogen III | cytosol | - | Soil809|Soil809.peg.905 | -
MNXR96880_c | 2 H+ + O2 + Coproporphyrinogen III → 2 CO2 + 2 H2O + Protoporphyrinogen IX | cytosol | - | Soil809|Soil809.peg.2020 | -
MNXR103128_c | Protoporphyrinogen IX + 1.5 O2 → 3 H2O + Protoporphyrin | cytosol | - | Soil809|Soil809.peg.1877 or Soil809|Soil809.peg.904 | -
MNXR99471_c | Fe2+ + Protoporphyrin → 2 H+ + Protoheme | cytosol | - | Soil809|Soil809.peg.902 | -
MNXR115959_c | H2O + Protoheme + Farnesyl diphosphate → Diphosphate + 2 hemeO | cytosol | - | Soil809|Soil809.peg.2235 | -
MNXR139535_c | H2O + Farnesyl diphosphate + Heme ⇌ H+ + Diphosphate + hemeO | cytosol | - | Soil809|Soil809.peg.2235 | -
MNXR138966_c | Fe2+ + Protoporphyrin ⇌ 2 H+ + Heme | cytosol | - | Soil809|Soil809.peg.902 | -
MNXR103132_c | Protoporphyrinogen IX + 3 O2 → 3 Hydrogen peroxide + Protoporphyrin | cytosol | - | Soil809|Soil809.peg.904 | -
MNXR115926_c | ATP + 2 L-Glutamate + TRNA (Glu) → Diphosphate + AMP + an L-glutamyl-[tRNAGlu] | cytosol | - | Soil809|Soil809.peg.1625 | -
MNXR115933_c | H+ + Nicotinamide adenine dinucleotide phosphate - reduced + an L-glutamyl-[tRNAGlu] → L-Glutamate 1-semialdehyde + Nicotinamide adenine dinucleotide phosphate + TRNA (Glu) | cytosol | - | Soil809|Soil809.peg.906 | -
MNXR95852_c | 3-(Imidazol-4-yl)-2-oxopropyl phosphate + L-Glutamate → L-Histidinol phosphate + 2-Oxoglutarate | cytosol | - | Soil809|Soil809.peg.29 or Soil809|Soil809.peg.998 | -
MNXR100642_c | L-Histidinol phosphate + H2O → L-Histidinol + Phosphate | cytosol | - | Soil809|Soil809.peg.159 | -
MNXR100587_c | L-Histidinol + H2O + 2 Nicotinamide adenine dinucleotide → 3 H+ + 2 Nicotinamide adenine dinucleotide - reduced + L-Histidine | cytosol | - | Soil809|Soil809.peg.2334 | -
MNXR100639_c | L-Histidine → Ammonium + Urocanate | cytosol | - | Soil809|Soil809.peg.723 | -
MNXR105150_c | H2O + Urocanate → 4-Imidazolone-5-propanoate | cytosol | - | Soil809|Soil809.peg.722 | -
MNXR100896_c | H2O + 4-Imidazolone-5-propanoate → H+ + N-Formimidoyl-L-glutamate | cytosol | - | Soil809|Soil809.peg.720 | -
MNXR99593_c | H2O + N-Formimidoyl-L-glutamate → Formamide + L-Glutamate | cytosol | - | Soil809|Soil809.peg.721 | -
MNXR99615_c | Formamide + H2O → Ammonium + Formate | cytosol | - | Soil809|Soil809.peg.555 | -
MNXR138701_c | 2-Oxoglutarate + L-Phenylalanine ⇌ L-Glutamate + Phenylpyruvate | cytosol | - | Soil809|Soil809.peg.1250 or Soil809|Soil809.peg.980 | -
MNXR103225_c | 3-Phosphohydroxypyruvate + L-Glutamate → 2-Oxoglutarate + O-Phospho-L-serine | cytosol | - | Soil809|Soil809.peg.581 | -
MNXR102220_c | 2-Oxoglutarate + Ornithine → L-Glutamate 5-semialdehyde + L-Glutamate | cytosol | - | - | -
MNXR103352_c | H2O + L-Glutamate 5-semialdehyde + Nicotinamide adenine dinucleotide → 2 H+ + Nicotinamide adenine dinucleotide - reduced + L-Glutamate | cytosol | - | Soil809|Soil809.peg.883 | -
MNXR104947_c | 2-Oxoglutarate + L-Tryptophan ⇌ Indolepyruvate + L-Glutamate | cytosol | - | Soil809|Soil809.peg.853 or Soil809|Soil809.peg.980 | -
MNXR113546_c | Pyruvate + L-Tryptophan ⇌ Indolepyruvate + L-Alanine | cytosol | - | Soil809|Soil809.peg.29 or Soil809|Soil809.peg.998 | -
MNXR141984_c | ATP + L-Alanine + UDP MurNAc → H+ + ADP + Phosphate + UDP-N-acetylmuramoyl-L-alanine | cytosol | - | Soil809|Soil809.peg.2345 | -
MNXR141024_c | ATP + L-Alanine + UDP-N-acetyl-α-D-muramate → H+ + UDP-N-acetyl-alpha-D-muramoyl-L-alanine + ADP + Phosphate | cytosol | - | Soil809|Soil809.peg.2345 | -
MNXR105038_c | UDP-N-acetyl-alpha-D-muramoyl-L-alanine + ATP + D-Glutamate → H+ + ADP + Phosphate + UDP-N-acetyl-alpha-D-muramoyl-L-alanyl-D-glutamate | cytosol | - | Soil809|Soil809.peg.2348 | -
MNXR107722_c | ATP + Meso-2,6-Diaminoheptanedioate + UDP-N-acetyl-alpha-D-muramoyl-L-alanyl-D-glutamate → H+ + UDP-N-acetylmuramoyl-L-alanyl-D-gamma-glutamyl-meso-2,6-diaminopimelate + ADP + Phosphate | cytosol | - | Soil809|Soil809.peg.2351 | -
MNXR109738_c | Pyruvate + Taurine ⇌ L-Alanine + sulfoacetaldehyde | cytosol | - | Soil809|Soil809.peg.1898 | -
MNXR107118_c | 2-Oxoglutarate + Taurine ⇌ sulfoacetaldehyde + 2 L-Glutamate | cytosol | - | Soil809|Soil809.peg.219 | -
MNXR105000_c | 2-Oxoglutarate + L-Tyrosine ⇌ 3-(4-Hydroxyphenyl)pyruvate + L-Glutamate | cytosol | - | Soil809|Soil809.peg.1250 | -
MNXR113232_c | H2O + L-Tyrosine + Nicotinamide adenine dinucleotide ⇌ H+ + Nicotinamide adenine dinucleotide - reduced + 2 Ammonium + 3-(4-Hydroxyphenyl)pyruvate | cytosol | - | Soil809|Soil809.peg.563 | -
MNXR96230_c | L-Valine + 2-Oxoglutarate ⇌ 3-Methyl-2-oxobutanoate + L-Glutamate | cytosol | - | Soil809|Soil809.peg.1593 | -
MNXR102173_c | Coenzyme A + 3-Methyl-2-oxobutanoate + Nicotinamide adenine dinucleotide → Nicotinamide adenine dinucleotide - reduced + CO2 + Isobutyryl-CoA | cytosol | - | Soil809|Soil809.peg.2107 or (Soil809|Soil809.peg.1759 and Soil809|Soil809.peg.1808) or (Soil809|Soil809.peg.1001 and Soil809|Soil809.peg.1759 and Soil809|Soil809.peg.1806) or (Soil809|Soil809.peg.1001 and Soil809|Soil809.peg.1806 and Soil809|Soil809.peg.2107) | -